One subsystem of blankName (saracardoso/Metabolic_Models), a genome-scale metabolic model of Homo sapiens: 4034 reactions and 586 genes (part 9 of 21).

1360. MAR06267
   prostaglandin D3 [cytosol] → prostaglandin D3 [extracellular]
   Genes: SLC22A10
   Evidence: PMID 12883891, 12856180, 11023036, 1554704, 18021224, 4553030, 793184, 8725559, 8781017, 12739169 Closed in the default model.

1361. MAR06187
   glutathionyl-leukotriene C4 [cytosol] + HCO3- [cytosol] + prostaglandin D3 [extracellular] → glutathionyl-leukotriene C4 [extracellular] + HCO3- [extracellular] + prostaglandin D3 [cytosol]
   Genes: SLCO1B1
   Evidence: PMID 14579113, 11076396 Closed in the default model.

1362. MAR06188
   HCO3- [cytosol] + prostaglandin D3 [extracellular] + S-glutathionyl-2-4-dinitrobenzene [cytosol] → HCO3- [extracellular] + prostaglandin D3 [cytosol] + S-glutathionyl-2-4-dinitrobenzene [extracellular]
   Genes: SLCO1B1
   Evidence: PMID 14579113, 11076396 Closed in the default model.

1363. MAR06189
   HCO3- [cytosol] + prostaglandin D3 [extracellular] + S-glutathionyl-ethacrynic acid [cytosol] → HCO3- [extracellular] + prostaglandin D3 [cytosol] + S-glutathionyl-ethacrynic acid [extracellular]
   Genes: SLCO1B1
   Evidence: PMID 14579113, 11076396 Closed in the default model.

1364. MAR06233
   GSH [cytosol] + HCO3- [cytosol] + prostaglandin E1 [extracellular] → GSH [extracellular] + HCO3- [extracellular] + prostaglandin E1 [cytosol]
   Genes: SLCO2A1
   Evidence: PMID 11076394, 11076396, 14579113 Closed in the default model.

1365. MAR08934
   ATP [cytosol] + H2O [cytosol] + prostaglandin E1 [cytosol] → ADP [cytosol] + H+ [cytosol] + Pi [cytosol] + prostaglandin E1 [extracellular]
   Genes: ABCC4

1366. MAR06190
   glutathionyl-leukotriene C4 [cytosol] + HCO3- [cytosol] + prostaglandin E1 [extracellular] → glutathionyl-leukotriene C4 [extracellular] + HCO3- [extracellular] + prostaglandin E1 [cytosol]
   Genes: SLCO1B1
   Evidence: PMID 14579113, 11076396 Closed in the default model.

1367. MAR06191
   HCO3- [cytosol] + prostaglandin E1 [extracellular] + S-glutathionyl-2-4-dinitrobenzene [cytosol] → HCO3- [extracellular] + prostaglandin E1 [cytosol] + S-glutathionyl-2-4-dinitrobenzene [extracellular]
   Genes: SLCO1B1
   Evidence: PMID 14579113, 11076396 Closed in the default model.

1368. MAR06192
   HCO3- [cytosol] + prostaglandin E1 [extracellular] + S-glutathionyl-ethacrynic acid [cytosol] → HCO3- [extracellular] + prostaglandin E1 [cytosol] + S-glutathionyl-ethacrynic acid [extracellular]
   Genes: SLCO1B1
   Evidence: PMID 14579113, 11076396 Closed in the default model.

1369. MAR06268
   prostaglandin E1 [extracellular] → prostaglandin E1 [cytosol]
   Genes: SLCO2A1 or SLCO3A1
   Evidence: PMID 12883891, 12856180, 11023036, 1554704, 18021224, 4553030, 793184, 8725559, 8781017, 12739169

1370. MAR08933
   HCO3- [cytosol] + prostaglandin E1 [extracellular] → HCO3- [extracellular] + prostaglandin E1 [cytosol]
   Genes: SLCO2A1 Closed in the default model.

1371. MAR06235
   GSH [cytosol] + HCO3- [cytosol] + prostaglandin F1alpha [extracellular] → GSH [extracellular] + HCO3- [extracellular] + prostaglandin F1alpha [cytosol]
   Genes: SLCO2A1
   Evidence: PMID 11076394, 11076396, 14579113 Closed in the default model.

1372. MAR06270
   prostaglandin F1alpha [cytosol] ⇌ prostaglandin F1alpha [extracellular]
   Genes: SLC22A10
   Evidence: PMID 12883891, 12856180, 11023036, 1554704, 18021224, 4553030, 793184, 8725559, 8781017, 12739169

1373. MAR06196
   glutathionyl-leukotriene C4 [cytosol] + HCO3- [cytosol] + prostaglandin F1alpha [extracellular] → glutathionyl-leukotriene C4 [extracellular] + HCO3- [extracellular] + prostaglandin F1alpha [cytosol]
   Genes: SLCO1B1
   Evidence: PMID 14579113, 11076396 Closed in the default model.

1374. MAR06197
   HCO3- [cytosol] + prostaglandin F1alpha [extracellular] + S-glutathionyl-2-4-dinitrobenzene [cytosol] → HCO3- [extracellular] + prostaglandin F1alpha [cytosol] + S-glutathionyl-2-4-dinitrobenzene [extracellular]
   Genes: SLCO1B1
   Evidence: PMID 14579113, 11076396 Closed in the default model.

1375. MAR06198
   HCO3- [cytosol] + prostaglandin F1alpha [extracellular] + S-glutathionyl-ethacrynic acid [cytosol] → HCO3- [extracellular] + prostaglandin F1alpha [cytosol] + S-glutathionyl-ethacrynic acid [extracellular]
   Genes: SLCO1B1
   Evidence: PMID 14579113, 11076396 Closed in the default model.

1376. MAR06236
   GSH [cytosol] + HCO3- [cytosol] + prostaglandin F2alpha [extracellular] → GSH [extracellular] + HCO3- [extracellular] + prostaglandin F2alpha [cytosol]
   Genes: SLCO2A1
   Evidence: PMID 11076394, 11076396, 14579113 Closed in the default model.

1377. MAR06237
   GSH [cytosol] + HCO3- [cytosol] + prostaglandin F2beta [extracellular] → GSH [extracellular] + HCO3- [extracellular] + prostaglandin F2beta [cytosol]
   Genes: SLCO2A1
   Evidence: PMID 11076394, 11076396, 14579113 Closed in the default model.

1378. MAR06271
   prostaglandin F2beta [cytosol] → prostaglandin F2beta [extracellular]
   Genes: SLC22A10
   Evidence: PMID 12883891, 12856180, 11023036, 1554704, 18021224, 4553030, 793184, 8725559, 8781017, 12739169 Closed in the default model.

1379. MAR06202
   glutathionyl-leukotriene C4 [cytosol] + HCO3- [cytosol] + prostaglandin F2beta [extracellular] → glutathionyl-leukotriene C4 [extracellular] + HCO3- [extracellular] + prostaglandin F2beta [cytosol]
   Genes: SLCO1B1
   Evidence: PMID 14579113, 11076396 Closed in the default model.

1380. MAR06203
   HCO3- [cytosol] + prostaglandin F2beta [extracellular] + S-glutathionyl-2-4-dinitrobenzene [cytosol] → HCO3- [extracellular] + prostaglandin F2beta [cytosol] + S-glutathionyl-2-4-dinitrobenzene [extracellular]
   Genes: SLCO1B1
   Evidence: PMID 14579113, 11076396 Closed in the default model.

1381. MAR06204
   HCO3- [cytosol] + prostaglandin F2beta [extracellular] + S-glutathionyl-ethacrynic acid [cytosol] → HCO3- [extracellular] + prostaglandin F2beta [cytosol] + S-glutathionyl-ethacrynic acid [extracellular]
   Genes: SLCO1B1
   Evidence: PMID 14579113, 11076396 Closed in the default model.

1382. MAR06238
   GSH [cytosol] + HCO3- [cytosol] + prostaglandin G2 [extracellular] → GSH [extracellular] + HCO3- [extracellular] + prostaglandin G2 [cytosol]
   Genes: SLCO2A1
   Evidence: PMID 11076394, 11076396, 14579113 Closed in the default model.

1383. MAR06272
   prostaglandin G2 [cytosol] → prostaglandin G2 [extracellular]
   Genes: SLC22A10
   Evidence: PMID 12883891, 12856180, 11023036, 1554704, 18021224, 4553030, 793184, 8725559, 8781017, 12739169 Closed in the default model.

1384. MAR06205
   glutathionyl-leukotriene C4 [cytosol] + HCO3- [cytosol] + prostaglandin G2 [extracellular] → glutathionyl-leukotriene C4 [extracellular] + HCO3- [extracellular] + prostaglandin G2 [cytosol]
   Genes: SLCO1B1
   Evidence: PMID 14579113, 11076396 Closed in the default model.

1385. MAR01306
   prostaglandin G2 [cytosol] → prostaglandin G2 [endoplasmic reticulum] Closed in the default model.

1386. MAR06206
   HCO3- [cytosol] + prostaglandin G2 [extracellular] + S-glutathionyl-2-4-dinitrobenzene [cytosol] → HCO3- [extracellular] + prostaglandin G2 [cytosol] + S-glutathionyl-2-4-dinitrobenzene [extracellular]
   Genes: SLCO1B1
   Evidence: PMID 14579113, 11076396 Closed in the default model.

1387. MAR06207
   HCO3- [cytosol] + prostaglandin G2 [extracellular] + S-glutathionyl-ethacrynic acid [cytosol] → HCO3- [extracellular] + prostaglandin G2 [cytosol] + S-glutathionyl-ethacrynic acid [extracellular]
   Genes: SLCO1B1
   Evidence: PMID 14579113, 11076396 Closed in the default model.

1388. MAR06239
   GSH [cytosol] + HCO3- [cytosol] + prostaglandin H2 [extracellular] → GSH [extracellular] + HCO3- [extracellular] + prostaglandin H2 [cytosol]
   Genes: SLCO2A1
   Evidence: PMID 11076394, 11076396, 14579113 Closed in the default model.

1389. MAR06273
   prostaglandin H2 [cytosol] → prostaglandin H2 [extracellular]
   Genes: SLC22A10
   Evidence: PMID 12883891, 12856180, 11023036, 1554704, 18021224, 4553030, 793184, 8725559, 8781017, 12739169 Closed in the default model.

1390. MAR06208
   glutathionyl-leukotriene C4 [cytosol] + HCO3- [cytosol] + prostaglandin H2 [extracellular] → glutathionyl-leukotriene C4 [extracellular] + HCO3- [extracellular] + prostaglandin H2 [cytosol]
   Genes: SLCO1B1
   Evidence: PMID 14579113, 11076396 Closed in the default model.

1391. MAR01311
   prostaglandin H2 [cytosol] ⇌ prostaglandin H2 [endoplasmic reticulum]

1392. MAR06209
   HCO3- [cytosol] + prostaglandin H2 [extracellular] + S-glutathionyl-2-4-dinitrobenzene [cytosol] → HCO3- [extracellular] + prostaglandin H2 [cytosol] + S-glutathionyl-2-4-dinitrobenzene [extracellular]
   Genes: SLCO1B1
   Evidence: PMID 14579113, 11076396 Closed in the default model.

1393. MAR06210
   HCO3- [cytosol] + prostaglandin H2 [extracellular] + S-glutathionyl-ethacrynic acid [cytosol] → HCO3- [extracellular] + prostaglandin H2 [cytosol] + S-glutathionyl-ethacrynic acid [extracellular]
   Genes: SLCO1B1
   Evidence: PMID 14579113, 11076396 Closed in the default model.

1394. MAR08936
   HCO3- [cytosol] + prostaglandin H2 [extracellular] → HCO3- [extracellular] + prostaglandin H2 [cytosol]
   Genes: SLCO2A1 Closed in the default model.

1395. MAR06240
   GSH [cytosol] + HCO3- [cytosol] + prostaglandin I2 [extracellular] → GSH [extracellular] + HCO3- [extracellular] + prostaglandin I2 [cytosol]
   Genes: SLCO2A1
   Evidence: PMID 11076394, 11076396, 14579113 Closed in the default model.

1396. MAR06274
   prostaglandin I2 [cytosol] → prostaglandin I2 [extracellular]
   Genes: SLC22A10
   Evidence: PMID 12883891, 12856180, 11023036, 1554704, 18021224, 4553030, 793184, 8725559, 8781017, 12739169 Closed in the default model.

1397. MAR06211
   glutathionyl-leukotriene C4 [cytosol] + HCO3- [cytosol] + prostaglandin I2 [extracellular] → glutathionyl-leukotriene C4 [extracellular] + HCO3- [extracellular] + prostaglandin I2 [cytosol]
   Genes: SLCO1B1
   Evidence: PMID 14579113, 11076396 Closed in the default model.

1398. MAR01309
   prostaglandin I2 [cytosol] → prostaglandin I2 [endoplasmic reticulum] Closed in the default model.

1399. Formation of Prostaglandin I2
   prostaglandin I2 → 15-Keto-Prostaglandin F2A  (cytosol)
   Evidence: PMID 21962087 Closed in the default model.

1400. MAR06212
   HCO3- [cytosol] + prostaglandin I2 [extracellular] + S-glutathionyl-2-4-dinitrobenzene [cytosol] → HCO3- [extracellular] + prostaglandin I2 [cytosol] + S-glutathionyl-2-4-dinitrobenzene [extracellular]
   Genes: SLCO1B1
   Evidence: PMID 14579113, 11076396 Closed in the default model.

1401. MAR06213
   HCO3- [cytosol] + prostaglandin I2 [extracellular] + S-glutathionyl-ethacrynic acid [cytosol] → HCO3- [extracellular] + prostaglandin I2 [cytosol] + S-glutathionyl-ethacrynic acid [extracellular]
   Genes: SLCO1B1
   Evidence: PMID 14579113, 11076396 Closed in the default model.

1402. MAR08937
   HCO3- [cytosol] + prostaglandin I2 [extracellular] → HCO3- [extracellular] + prostaglandin I2 [cytosol] Closed in the default model.

1403. MAR04940
   GSH [cytosol] + Pi [mitochondria] → GSH [mitochondria] + Pi [cytosol]
   Genes: SLC25A10
   Evidence: PMID 15845418, 16600197, 9639574 Closed in the default model.

1404. MAR09014
   GSH [cytosol] → GSH [peroxisome]

1405. MAR01035
   GSH [cytosol] ⇌ GSH [endoplasmic reticulum]

1406. Utilized Transport, EC 1.8.1.9
   GSH [cytosol] → GSH [extracellular]
   Evidence: PMID 15845416 Closed in the default model.

1407. Resistance-Nodulation-Cell Division (Rnd) Tcdb:2.A.60.1.2
   GSH [cytosol] + HCO3- [cytosol] + 10-HETE [extracellular] → 10-HETE [cytosol] + GSH [extracellular] + HCO3- [extracellular]
   Genes: SLCO2A1
   Evidence: PMID 11076394, 11076396, 14579113 Closed in the default model.

1408. Transport of W-Hydroxyl Arachidonic Acid, Active Transport
   10-HETE [cytosol] + ATP [cytosol] + H2O [cytosol] → ADP [cytosol] + H+ [cytosol] + Pi [cytosol] + 10-HETE [extracellular]
   Evidence: PMID 24653705, 9831619, 5555776, 23104810 Closed in the default model.

1409. Resistance-Nodulation-Cell Division (Rnd) Tcdb:2.A.60.1.5
   glutathionyl-leukotriene C4 [cytosol] + HCO3- [cytosol] + 10-HETE [extracellular] → 10-HETE [cytosol] + glutathionyl-leukotriene C4 [extracellular] + HCO3- [extracellular]
   Genes: SLCO1B1
   Evidence: PMID 11076396, 14579113 Closed in the default model.

1410. Transport of W-Hydroxyl Arachidonic Acid, Diffusion
   10-HETE [cytosol] ⇌ 10-HETE [extracellular]

1411. Resistance-Nodulation-Cell Division (Rnd) Tcdb:2.A.60.1.5
   HCO3- [cytosol] + S-glutathionyl-2-4-dinitrobenzene [cytosol] + 10-HETE [extracellular] → 10-HETE [cytosol] + HCO3- [extracellular] + S-glutathionyl-2-4-dinitrobenzene [extracellular]
   Genes: SLCO1B1
   Evidence: PMID 11076396, 14579113 Closed in the default model.

1412. Resistance-Nodulation-Cell Division (Rnd) Tcdb:2.A.60.1.5
   HCO3- [cytosol] + S-glutathionyl-ethacrynic acid [cytosol] + 10-HETE [extracellular] → 10-HETE [cytosol] + HCO3- [extracellular] + S-glutathionyl-ethacrynic acid [extracellular]
   Genes: SLCO1B1
   Evidence: PMID 11076396, 14579113 Closed in the default model.

1413. Organic Anion Transporter 5 Utilized Transport
   10-HETE [extracellular] → 10-HETE [cytosol]
   Genes: SLC22A10
   Evidence: PMID 11023036, 12739169, 12856180, 12883891, 1554704, 18021224, 4553030, 793184, 8725559, 8781017 Closed in the default model.

1414. MAR06251
   LTD4 [cytosol] → LTD4 [extracellular]
   Evidence: PMID 12883891, 12856180, 11023036, 1554704, 18021224, 4553030, 793184, 8725559, 8781017, 12739169 Closed in the default model.

1415. MAR06139
   glutathionyl-leukotriene C4 [cytosol] + HCO3- [cytosol] + LTD4 [extracellular] → glutathionyl-leukotriene C4 [extracellular] + HCO3- [extracellular] + LTD4 [cytosol]
   Genes: SLCO1B1
   Evidence: PMID 14579113, 11076396 Closed in the default model.

1416. MAR08553
   LTD4 [cytosol] ⇌ LTD4 [endoplasmic reticulum]

1417. MAR06140
   HCO3- [cytosol] + LTD4 [extracellular] + S-glutathionyl-2-4-dinitrobenzene [cytosol] → HCO3- [extracellular] + LTD4 [cytosol] + S-glutathionyl-2-4-dinitrobenzene [extracellular]
   Genes: SLCO1B1
   Evidence: PMID 14579113, 11076396 Closed in the default model.

1418. MAR06141
   HCO3- [cytosol] + LTD4 [extracellular] + S-glutathionyl-ethacrynic acid [cytosol] → HCO3- [extracellular] + LTD4 [cytosol] + S-glutathionyl-ethacrynic acid [extracellular]
   Genes: SLCO1B1
   Evidence: PMID 14579113, 11076396 Closed in the default model.

1419. Bile Acid Intracellular Transport, EC 6.2.1.5
   taurocholate [extracellular] ⇌ taurocholate [cytosol]

1420. Bile Acid Intracellular Transport, EC 3.2.1.26
   taurocholate [peroxisome] ⇌ taurocholate [cytosol]

1421. MAR05443
   ATP [cytosol] + glutathionyl-leukotriene C4 [cytosol] + H2O [cytosol] → ADP [cytosol] + glutathionyl-leukotriene C4 [extracellular] + H+ [cytosol] + Pi [cytosol]
   Genes: ABCC5

1422. MAR06145
   glutathionyl-leukotriene C4 [cytosol] + HCO3- [cytosol] + thromboxane B2 [extracellular] → glutathionyl-leukotriene C4 [extracellular] + HCO3- [extracellular] + thromboxane B2 [cytosol]
   Genes: SLCO1B1
   Evidence: PMID 14579113, 11076396 Closed in the default model.

1423. MAR06253
   thromboxane B2 [cytosol] → thromboxane B2 [extracellular]
   Genes: SLC22A10
   Evidence: PMID 12883891, 12856180, 11023036, 1554704, 18021224, 4553030, 793184, 8725559, 8781017, 12739169 Closed in the default model.

1424. MAR06146
   HCO3- [cytosol] + S-glutathionyl-2-4-dinitrobenzene [cytosol] + thromboxane B2 [extracellular] → HCO3- [extracellular] + S-glutathionyl-2-4-dinitrobenzene [extracellular] + thromboxane B2 [cytosol]
   Genes: SLCO1B1
   Evidence: PMID 14579113, 11076396 Closed in the default model.

1425. Transport of Thromboxane B2
   thromboxane B2 [cytosol] → thromboxane B2 [endoplasmic reticulum] Closed in the default model.

1426. Transport of Thromboxane B2
   ATP [cytosol] + H2O [cytosol] + thromboxane B2 [cytosol] → ADP [cytosol] + H+ [cytosol] + Pi [cytosol] + thromboxane B2 [extracellular]
   Evidence: PMID 15070098 Closed in the default model.

1427. MAR06147
   HCO3- [cytosol] + S-glutathionyl-ethacrynic acid [cytosol] + thromboxane B2 [extracellular] → HCO3- [extracellular] + S-glutathionyl-ethacrynic acid [extracellular] + thromboxane B2 [cytosol]
   Genes: SLCO1B1
   Evidence: PMID 14579113, 11076396 Closed in the default model.

1428. MAR06154
   glutathionyl-leukotriene C4 [cytosol] + HCO3- [cytosol] + leukotriene E4 [extracellular] → glutathionyl-leukotriene C4 [extracellular] + HCO3- [extracellular] + leukotriene E4 [cytosol]
   Genes: SLCO1B1
   Evidence: PMID 14579113, 11076396 Closed in the default model.

1429. MAR01086
   leukotriene E4 [cytosol] → leukotriene E4 [extracellular]
   Genes: SLC22A10
   Evidence: PMID 12883891, 12856180, 11023036, 1554704, 18021224, 4553030, 793184, 8725559, 8781017, 12739169 Closed in the default model.

1430. MAR06155
   HCO3- [cytosol] + leukotriene E4 [extracellular] + S-glutathionyl-2-4-dinitrobenzene [cytosol] → HCO3- [extracellular] + leukotriene E4 [cytosol] + S-glutathionyl-2-4-dinitrobenzene [extracellular]
   Genes: SLCO1B1
   Evidence: PMID 14579113, 11076396 Closed in the default model.

1431. MAR01286
   leukotriene E4 [cytosol] → leukotriene E4 [peroxisome]

1432. MAR01089
   leukotriene E4 [cytosol] ⇌ leukotriene E4 [nucleus]

1433. MAR06156
   HCO3- [cytosol] + leukotriene E4 [extracellular] + S-glutathionyl-ethacrynic acid [cytosol] → HCO3- [extracellular] + leukotriene E4 [cytosol] + S-glutathionyl-ethacrynic acid [extracellular]
   Genes: SLCO1B1
   Evidence: PMID 14579113, 11076396 Closed in the default model.

1434. MAR06184
   glutathionyl-leukotriene C4 [cytosol] + HCO3- [cytosol] + prostaglandin D2 [extracellular] → glutathionyl-leukotriene C4 [extracellular] + HCO3- [extracellular] + prostaglandin D2 [cytosol]
   Genes: SLCO1B1
   Evidence: PMID 14579113, 11076396 Closed in the default model.

1435. MAR06199
   glutathionyl-leukotriene C4 [cytosol] + HCO3- [cytosol] + prostaglandin F2alpha [extracellular] → glutathionyl-leukotriene C4 [extracellular] + HCO3- [extracellular] + prostaglandin F2alpha [cytosol]
   Genes: SLCO1B1
   Evidence: PMID 14579113, 11076396 Closed in the default model.

1436. Resistance-Nodulation-Cell Division (Rnd) Tcdb:2.A.60.1.14
   glutathionyl-leukotriene C4 [cytosol] + HCO3- [cytosol] + Chenodeoxycholate [extracellular] → glutathionyl-leukotriene C4 [extracellular] + HCO3- [extracellular] + Chenodeoxycholate [cytosol]
   Genes: SLCO1A2
   Evidence: PMID 11076394, 11076396, 14579113

1437. ATP-Binding Cassette (ABC) Tcdb:3.A.1.208.2
   ATP [cytosol] + H2O [cytosol] + Chenodeoxycholate [cytosol] → ADP [cytosol] + H+ [cytosol] + Pi [cytosol] + Chenodeoxycholate [extracellular]
   Genes: ABCC2
   Evidence: PMID 14716480, 15209530, 15297262 Closed in the default model.

1438. Glycoside-Pentoside-Hexuronide (Gph):Cation Symporter Tcdb:2.A.28.1.1
   2 Na+ [extracellular] + Chenodeoxycholate [extracellular] → 2 Na+ [cytosol] + Chenodeoxycholate [cytosol]
   Genes: SLC10A1
   Evidence: PMID 11076396, 11819755, 17404808, 6384004 Closed in the default model.

1439. Facilitated Diffusion
   Chenodeoxycholate [cytosol] → Chenodeoxycholate [endoplasmic reticulum]
   Evidence: PMID 15975683 Closed in the default model.

1440. Formation of Sulfochenodeoxycholate
   PAPS + Chenodeoxycholate → H+ + PAP + sulfochenodeoxycholate  (cytosol)
   Genes: SULT2A1
   Evidence: PMID 19131563, 16949895 Closed in the default model.

1441. Resistance-Nodulation-Cell Division (Rnd) Tcdb:2.A.60.1.14
   HCO3- [cytosol] + S-glutathionyl-2-4-dinitrobenzene [cytosol] + Chenodeoxycholate [extracellular] → HCO3- [extracellular] + S-glutathionyl-2-4-dinitrobenzene [extracellular] + Chenodeoxycholate [cytosol]
   Genes: SLCO1A2
   Evidence: PMID 11076394, 11076396, 14579113 Closed in the default model.

1442. Resistance-Nodulation-Cell Division (Rnd) Tcdb:2.A.60.1.14
   HCO3- [cytosol] + S-glutathionyl-ethacrynic acid [cytosol] + Chenodeoxycholate [extracellular] → HCO3- [extracellular] + S-glutathionyl-ethacrynic acid [extracellular] + Chenodeoxycholate [cytosol]
   Genes: SLCO1A2
   Evidence: PMID 11076394, 11076396, 14579113 Closed in the default model.

1443. MAR08632
   bilirubin-monoglucuronoside [extracellular] + HCO3- [cytosol] → bilirubin-monoglucuronoside [cytosol] + HCO3- [extracellular]
   Genes: SLCO1B3 or SLCO1B1 Closed in the default model.

1444. MAR06138
   bilirubin-bisglucuronoside [extracellular] + HCO3- [cytosol] + S-glutathionyl-ethacrynic acid [cytosol] → bilirubin-bisglucuronoside [cytosol] + HCO3- [extracellular] + S-glutathionyl-ethacrynic acid [extracellular]
   Genes: SLCO1B1
   Evidence: PMID 14579113, 11076396 Closed in the default model.

1445. MAR08631
   bilirubin-bisglucuronoside [extracellular] + HCO3- [cytosol] → bilirubin-bisglucuronoside [cytosol] + HCO3- [extracellular]
   Genes: SLCO1B1 Closed in the default model.

1446. MAR08660
   cholate [extracellular] + 2 Na+ [extracellular] → cholate [cytosol] + 2 Na+ [cytosol]
   Genes: SLC10A1 or SLC10A2 Closed in the default model.

1447. MAR01666, EC 6.2.1.7
   cholate [mitochondria] → cholate [cytosol]
   Genes: SLC27A5 or SLC27A2
   Evidence: PMID 12543708

1448. MAR01679
   5beta-cholestane-3alpha,7alpha-diol [cytosol] → 5beta-cholestane-3alpha,7alpha-diol [mitochondria]
   Evidence: PMID 12543708 Closed in the default model.

1449. MAR01694, EC 2.3.1.176, 2.3.1.16
   3alpha,7alpha-dihydroxy-5beta-cholestanate [cytosol] ⇌ 3alpha,7alpha-dihydroxy-5beta-cholestanate [mitochondria]
   Genes: ACAA1 or HADHB or MYO5B or ACAA2
   Evidence: PMID 12543708

1450. Lipid, Flip-Flop Intracellular Transport, EC 4.1.1.34
   3alpha,7alpha-dihydroxy-5beta-cholestanate [mitochondria] → 3alpha,7alpha-dihydroxy-5beta-cholestanate [peroxisome]
   Evidence: PMID 12840657 Closed in the default model.

1451. MAR01695
   3alpha,7alpha-dihydroxy-5beta-cholestanate [cytosol] → 3alpha,7alpha-dihydroxy-5beta-cholestanate [endoplasmic reticulum]
   Evidence: PMID 12543708 Closed in the default model.

1452. MAR01696
   3alpha,7alpha-dihydroxy-5beta-cholestanate [cytosol] + ATP [cytosol] + H2O [cytosol] → 3alpha,7alpha-dihydroxy-5beta-cholestanate [peroxisome] + ADP [cytosol] + H+ [cytosol] + Pi [cytosol]
   Genes: ABCD3
   Evidence: PMID 17173541 Closed in the default model.

1453. MAR01701
   25(R)DHCA-CoA [cytosol] ⇌ 25(R)DHCA-CoA [peroxisome]
   Evidence: PMID 12543708

1454. MAR01702
   25(R)DHCA-CoA [endoplasmic reticulum] + 2 ATP [endoplasmic reticulum] + 2 H2O [endoplasmic reticulum] → 25(R)DHCA-CoA [peroxisome] + 2 ADP [endoplasmic reticulum] + 2 H+ [endoplasmic reticulum] + 2 Pi [endoplasmic reticulum]
   Evidence: PMID 12543708, 17034878 Closed in the default model.

1455. MAR01717
   chenodeoxycholoyl-CoA [cytosol] ⇌ chenodeoxycholoyl-CoA [peroxisome]
   Evidence: PMID 10884298, 6469982

1456. MAR01725
   chenodeoxycholoyl-CoA [cytosol] → chenodeoxycholoyl-CoA [endoplasmic reticulum]
   Evidence: PMID 10884298, 6469982 Closed in the default model.

1457. MAR01744
   5beta-cholestan-3alpha,7alpha,12alpha,24(S)-tetrol [cytosol] → 5beta-cholestan-3alpha,7alpha,12alpha,24(S)-tetrol [mitochondria]
   Evidence: PMID 12543708

1458. MAR01745
   5beta-cholestan-3alpha,7alpha,24(S)-triol [cytosol] → 5beta-cholestan-3alpha,7alpha,24(S)-triol [mitochondria]
   Evidence: PMID 12543708

1459. MAR01752
   tetraHCA [mitochondria] → tetraHCA [cytosol]
   Evidence: PMID 12543708

1460. MAR01753
   3,7,24THCA [mitochondria] → 3,7,24THCA [cytosol]
   Evidence: PMID 12543708

1461. MAR01758
   25(R)TetraHCA-CoA [cytosol] → 25(R)TetraHCA-CoA [peroxisome]
   Evidence: PMID 12543708

1462. MAR01759
   3,7,24THCA-CoA [cytosol] → 3,7,24THCA-CoA [peroxisome]
   Evidence: PMID 12543708

1463. MAR01764
   27-hydroxycholesterol [cytosol] ⇌ 27-hydroxycholesterol [mitochondria]

1464. MAR01772
   5beta-cholestane-3alpha,7alpha,12alpha,26-tetrol [cytosol] ⇌ 5beta-cholestane-3alpha,7alpha,12alpha,26-tetrol [mitochondria]
   Evidence: PMID 12543708

1465. MAR01774
   5beta-cholestane-3alpha,7alpha,26-triol [cytosol] → 5beta-cholestane-3alpha,7alpha,26-triol [mitochondria]
   Evidence: PMID 12543708 Closed in the default model.

1466. MAR01854
   chenodiol [cytosol] → chenodiol [endoplasmic reticulum]
   Evidence: PMID 15975683 Closed in the default model.

1467. MAR01857
   2 ATP [peroxisome] + 2 H2O [peroxisome] + taurocholate [peroxisome] → 2 ADP [peroxisome] + 2 H+ [peroxisome] + 2 Pi [peroxisome] + taurocholate [extracellular]
   Evidence: PMID 12663868, 14716480, 15209530, 15297262, 1599411, 17416343, 9068608 Closed in the default model.

1468. MAR01855
   Na+ [extracellular] + taurocholate [extracellular] → Na+ [cytosol] + taurocholate [cytosol]
   Genes: SLC10A1
   Evidence: PMID 6469982 Closed in the default model.

1469. Bile Acid Transport by ABCa8
   ATP [cytosol] + H2O [cytosol] + taurocholate [extracellular] → ADP [cytosol] + H+ [cytosol] + Pi [cytosol] + taurocholate [cytosol]
   Genes: ABCA8 Closed in the default model.

1470. MAR01861
   2 ATP [peroxisome] + 2 H2O [peroxisome] + taurochenodeoxycholate [peroxisome] → 2 ADP [peroxisome] + 2 H+ [peroxisome] + 2 Pi [peroxisome] + taurochenodeoxycholate [extracellular]
   Evidence: PMID 15297262, 17416343 Closed in the default model.

1471. Bile Acid Intracellular Transport, EC 4.2.1.17
   taurochenodeoxycholate [extracellular] → taurochenodeoxycholate [cytosol] Closed in the default model.

1472. MAR04271, EC 1.6.1.1, 1.6.1.2
   NADH [mitochondria] + NADP+ [mitochondria] + H+ [inner mitochondria] → H+ [mitochondria] + NAD+ [mitochondria] + NADPH [mitochondria]
   Genes: NNT
   Evidence: PMID 10216162, 12223207 Closed in the default model.

1473. MAR00004
   1-acylglycerol-chylomicron pool [extracellular] → 1-acylglycerol-chylomicron pool [cytosol] Closed in the default model.

1474. MAR00015
   NEFA blood pool in → 0.0048 (10Z)-heptadecenoic acid + 0.0016 (11Z,14Z)-eicosadienoic acid + 0.0016 (11Z,14Z,17Z)-eicosatrienoic acid + 0.0001 (13Z)-eicosenoic acid + 0.0001 (13Z)-octadecenoic acid + 0.0001 (13Z,16Z)-docosadienoic acid + 0.0001 (4Z,7Z,10Z,13Z,16Z)-DPA + 0.0001 (6Z,9Z)-octadecadienoic acid + 0.0001 (6Z,9Z,12Z,15Z,18Z)-TPA + 0.0001 (6Z,9Z,12Z,15Z,18Z,21Z)-THA + 0.0001 (7Z)-octadecenoic acid + 0.0001 (7Z)-tetradecenoic acid + 0.0001 (9E)-tetradecenoic acid + 0.0001 (9Z,12Z,15Z,18Z)-TTA + 0.0001 (9Z,12Z,15Z,18Z,21Z)-TPA + 0.0001 10,13,16,19-docosatetraenoic acid + 0.0001 10,13,16-docosatriynoic acid + 0.0001 12,15,18,21-tetracosatetraenoic acid + 0.0001 13,16,19-docosatrienoic acid + 0.0001 7-palmitoleic acid + 0.0001 8,11-eicosadienoic acid + 0.0001 9-eicosenoic acid + 0.0001 9-heptadecylenic acid + 0.0017 adrenic acid + 0.0137 arachidonate + 0.0007 behenic acid + 0.0005 cerotic acid + 0.0001 cis-cetoleic acid + 0.0002 cis-erucic acid + 0.0001 cis-gondoic acid + 0.0001 cis-vaccenic acid + 0.0046 DHA + 0.0025 dihomo-gamma-linolenate + 0.0019 DPA + 0.0011 eicosanoate + 0.0001 elaidate + 0.002 EPA + 0.0048 gamma-linolenate + 0.0001 henicosanoic acid + 0.0034 lauric acid + 0.0012 lignocerate + 0.071 linoleate + 0.0005 linolenate + 0.0056 margaric acid + 0.0005 mead acid + 0.0283 myristic acid + 0.0003 nervonic acid + 0.0001 nonadecylic acid + 0.3746 oleate + 0.0001 omega-3-arachidonic acid + 0.2949 palmitate + 0.0686 palmitolate + 0.003 pentadecylic acid + 0.0001 physeteric acid + 0.1031 stearate + 0.0001 stearidonic acid + 0.0002 tricosanoic acid + 0.0001 tridecylic acid + 0.0001 ximenic acid  (extracellular) Closed in the default model.

1475. MAR00240
   (10Z)-heptadecenoic acid [extracellular] → (10Z)-heptadecenoic acid [cytosol]
   Genes: SLC27A6 or FABP3 or SLC27A1 or CD36 or SLC27A3 or FABP2 or FABP1 or FABP7 or FABP5 or SLC27A4 or FABP6 or FABP4 or FABP12 or FABP9

1476. MAR00243
   (10Z)-heptadecenoic acid [cytosol] + ATP [cytosol] + H2O [cytosol] → (10Z)-heptadecenoic acid [extracellular] + ADP [cytosol] + H+ [cytosol] + Pi [cytosol]
   Genes: ABCA1 Closed in the default model.

1477. MAR00428
   (11Z,14Z)-eicosadienoic acid [extracellular] → (11Z,14Z)-eicosadienoic acid [cytosol]
   Genes: SLC27A6 or FABP3 or SLC27A1 or CD36 or SLC27A3 or FABP2 or FABP1 or FABP7 or FABP5 or SLC27A4 or FABP6 or FABP4 or FABP12 or FABP9

1478. MAR00431
   (11Z,14Z)-eicosadienoic acid [cytosol] + ATP [cytosol] + H2O [cytosol] → (11Z,14Z)-eicosadienoic acid [extracellular] + ADP [cytosol] + H+ [cytosol] + Pi [cytosol]
   Genes: ABCA1 Closed in the default model.

1479. MAR00380
   (11Z,14Z,17Z)-eicosatrienoic acid [extracellular] → (11Z,14Z,17Z)-eicosatrienoic acid [cytosol]
   Genes: SLC27A6 or FABP3 or SLC27A1 or CD36 or SLC27A3 or FABP2 or FABP1 or FABP7 or FABP5 or SLC27A4 or FABP6 or FABP4 or FABP12 or FABP9

1480. MAR00383
   (11Z,14Z,17Z)-eicosatrienoic acid [cytosol] + ATP [cytosol] + H2O [cytosol] → (11Z,14Z,17Z)-eicosatrienoic acid [extracellular] + ADP [cytosol] + H+ [cytosol] + Pi [cytosol]
   Genes: ABCA1 Closed in the default model.

1481. MAR00288
   (13Z)-eicosenoic acid [extracellular] → (13Z)-eicosenoic acid [cytosol]
   Genes: SLC27A6 or FABP3 or SLC27A1 or CD36 or SLC27A3 or FABP2 or FABP1 or FABP7 or FABP5 or SLC27A4 or FABP6 or FABP4 or FABP12 or FABP9

1482. MAR00291
   (13Z)-eicosenoic acid [cytosol] + ATP [cytosol] + H2O [cytosol] → (13Z)-eicosenoic acid [extracellular] + ADP [cytosol] + H+ [cytosol] + Pi [cytosol]
   Genes: ABCA1 Closed in the default model.

1483. MAR00254
   (13Z)-octadecenoic acid [extracellular] → (13Z)-octadecenoic acid [cytosol]
   Genes: SLC27A6 or FABP3 or SLC27A1 or CD36 or SLC27A3 or FABP2 or FABP1 or FABP7 or FABP5 or SLC27A4 or FABP6 or FABP4 or FABP12 or FABP9 Closed in the default model.

1484. MAR00257
   (13Z)-octadecenoic acid [cytosol] + ATP [cytosol] + H2O [cytosol] → (13Z)-octadecenoic acid [extracellular] + ADP [cytosol] + H+ [cytosol] + Pi [cytosol]
   Genes: ABCA1 Closed in the default model.

1485. MAR00432
   (13Z,16Z)-docosadienoic acid [extracellular] → (13Z,16Z)-docosadienoic acid [cytosol]
   Genes: SLC27A6 or FABP3 or SLC27A1 or CD36 or SLC27A3 or FABP2 or FABP1 or FABP7 or FABP5 or SLC27A4 or FABP6 or FABP4 or FABP12 or FABP9 Closed in the default model.

1486. MAR00435
   (13Z,16Z)-docosadienoic acid [cytosol] + ATP [cytosol] + H2O [cytosol] → (13Z,16Z)-docosadienoic acid [extracellular] + ADP [cytosol] + H+ [cytosol] + Pi [cytosol]
   Genes: ABCA1

1487. MAR00424
   (4Z,7Z,10Z,13Z,16Z)-DPA [extracellular] → (4Z,7Z,10Z,13Z,16Z)-DPA [cytosol]
   Genes: SLC27A6 or FABP3 or SLC27A1 or CD36 or SLC27A3 or FABP2 or FABP1 or FABP7 or FABP5 or SLC27A4 or FABP6 or FABP4 or FABP12 or FABP9 Closed in the default model.

1488. MAR00427
   (4Z,7Z,10Z,13Z,16Z)-DPA [cytosol] + ATP [cytosol] + H2O [cytosol] → (4Z,7Z,10Z,13Z,16Z)-DPA [extracellular] + ADP [cytosol] + H+ [cytosol] + Pi [cytosol]
   Genes: ABCA1 Closed in the default model.

1489. MAR00274
   (6Z,9Z)-octadecadienoic acid [extracellular] → (6Z,9Z)-octadecadienoic acid [cytosol]
   Genes: SLC27A6 or FABP3 or SLC27A1 or CD36 or SLC27A3 or FABP2 or FABP1 or FABP7 or FABP5 or SLC27A4 or FABP6 or FABP4 or FABP12 or FABP9 Closed in the default model.

1490. MAR00277
   (6Z,9Z)-octadecadienoic acid [cytosol] + ATP [cytosol] + H2O [cytosol] → (6Z,9Z)-octadecadienoic acid [extracellular] + ADP [cytosol] + H+ [cytosol] + Pi [cytosol]
   Genes: ABCA1 Closed in the default model.

1491. MAR00420
   (6Z,9Z,12Z,15Z,18Z)-TPA [extracellular] → (6Z,9Z,12Z,15Z,18Z)-TPA [cytosol]
   Genes: SLC27A6 or FABP3 or SLC27A1 or CD36 or SLC27A3 or FABP2 or FABP1 or FABP7 or FABP5 or SLC27A4 or FABP6 or FABP4 or FABP12 or FABP9

1492. MAR00423
   (6Z,9Z,12Z,15Z,18Z)-TPA [cytosol] + ATP [cytosol] + H2O [cytosol] → (6Z,9Z,12Z,15Z,18Z)-TPA [extracellular] + ADP [cytosol] + H+ [cytosol] + Pi [cytosol]
   Genes: ABCA1 Closed in the default model.

1493. MAR00372
   (6Z,9Z,12Z,15Z,18Z,21Z)-THA [extracellular] → (6Z,9Z,12Z,15Z,18Z,21Z)-THA [cytosol]
   Genes: SLC27A6 or FABP3 or SLC27A1 or CD36 or SLC27A3 or FABP2 or FABP1 or FABP7 or FABP5 or SLC27A4 or FABP6 or FABP4 or FABP12 or FABP9

1494. MAR00375
   (6Z,9Z,12Z,15Z,18Z,21Z)-THA [cytosol] + ATP [cytosol] + H2O [cytosol] → (6Z,9Z,12Z,15Z,18Z,21Z)-THA [extracellular] + ADP [cytosol] + H+ [cytosol] + Pi [cytosol]
   Genes: ABCA1 Closed in the default model.

1495. MAR00270
   (7Z)-octadecenoic acid [extracellular] → (7Z)-octadecenoic acid [cytosol]
   Genes: SLC27A6 or FABP3 or SLC27A1 or CD36 or SLC27A3 or FABP2 or FABP1 or FABP7 or FABP5 or SLC27A4 or FABP6 or FABP4 or FABP12 or FABP9 Closed in the default model.

1496. MAR00273
   (7Z)-octadecenoic acid [cytosol] + ATP [cytosol] + H2O [cytosol] → (7Z)-octadecenoic acid [extracellular] + ADP [cytosol] + H+ [cytosol] + Pi [cytosol]
   Genes: ABCA1 Closed in the default model.

1497. MAR00203
   (7Z)-tetradecenoic acid [extracellular] → (7Z)-tetradecenoic acid [cytosol]
   Genes: SLC27A6 or FABP3 or SLC27A1 or CD36 or SLC27A3 or FABP2 or FABP1 or FABP7 or FABP5 or SLC27A4 or FABP6 or FABP4 or FABP12 or FABP9

1498. MAR00207
   (7Z)-tetradecenoic acid [cytosol] + ATP [cytosol] + H2O [cytosol] → (7Z)-tetradecenoic acid [extracellular] + ADP [cytosol] + H+ [cytosol] + Pi [cytosol]
   Genes: ABCA1 Closed in the default model.

1499. MAR00199
   (9E)-tetradecenoic acid [extracellular] → (9E)-tetradecenoic acid [cytosol]
   Genes: SLC27A6 or FABP3 or SLC27A1 or CD36 or SLC27A3 or FABP2 or FABP1 or FABP7 or FABP5 or SLC27A4 or FABP6 or FABP4 or FABP12 or FABP9 Closed in the default model.

1500. MAR00202
   (9E)-tetradecenoic acid [cytosol] + ATP [cytosol] + H2O [cytosol] → (9E)-tetradecenoic acid [extracellular] + ADP [cytosol] + H+ [cytosol] + Pi [cytosol]
   Genes: ABCA1 Closed in the default model.

1501. MAR00416
   (9Z,12Z,15Z,18Z)-TTA [extracellular] → (9Z,12Z,15Z,18Z)-TTA [cytosol]
   Genes: SLC27A6 or FABP3 or SLC27A1 or CD36 or SLC27A3 or FABP2 or FABP1 or FABP7 or FABP5 or SLC27A4 or FABP6 or FABP4 or FABP12 or FABP9

1502. MAR00419
   (9Z,12Z,15Z,18Z)-TTA [cytosol] + ATP [cytosol] + H2O [cytosol] → (9Z,12Z,15Z,18Z)-TTA [extracellular] + ADP [cytosol] + H+ [cytosol] + Pi [cytosol]
   Genes: ABCA1 Closed in the default model.

1503. MAR00368
   (9Z,12Z,15Z,18Z,21Z)-TPA [extracellular] → (9Z,12Z,15Z,18Z,21Z)-TPA [cytosol]
   Genes: SLC27A6 or FABP3 or SLC27A1 or CD36 or SLC27A3 or FABP2 or FABP1 or FABP7 or FABP5 or SLC27A4 or FABP6 or FABP4 or FABP12 or FABP9

1504. MAR00371
   (9Z,12Z,15Z,18Z,21Z)-TPA [cytosol] + ATP [cytosol] + H2O [cytosol] → (9Z,12Z,15Z,18Z,21Z)-TPA [extracellular] + ADP [cytosol] + H+ [cytosol] + Pi [cytosol]
   Genes: ABCA1 Closed in the default model.

1505. MAR00388
   10,13,16,19-docosatetraenoic acid [extracellular] → 10,13,16,19-docosatetraenoic acid [cytosol]
   Genes: SLC27A6 or FABP3 or SLC27A1 or CD36 or SLC27A3 or FABP2 or FABP1 or FABP7 or FABP5 or SLC27A4 or FABP6 or FABP4 or FABP12 or FABP9 Closed in the default model.

1506. MAR00391
   10,13,16,19-docosatetraenoic acid [cytosol] + ATP [cytosol] + H2O [cytosol] → 10,13,16,19-docosatetraenoic acid [extracellular] + ADP [cytosol] + H+ [cytosol] + Pi [cytosol]
   Genes: ABCA1 Closed in the default model.

1507. MAR00436
   10,13,16-docosatriynoic acid [extracellular] → 10,13,16-docosatriynoic acid [cytosol]
   Genes: SLC27A6 or FABP3 or SLC27A1 or CD36 or SLC27A3 or FABP2 or FABP1 or FABP7 or FABP5 or SLC27A4 or FABP6 or FABP4 or FABP12 or FABP9 Closed in the default model.

1508. MAR00439
   10,13,16-docosatriynoic acid [cytosol] + ATP [cytosol] + H2O [cytosol] → 10,13,16-docosatriynoic acid [extracellular] + ADP [cytosol] + H+ [cytosol] + Pi [cytosol]
   Genes: ABCA1

1509. MAR00392
   12,15,18,21-tetracosatetraenoic acid [extracellular] → 12,15,18,21-tetracosatetraenoic acid [cytosol]
   Genes: SLC27A6 or FABP3 or SLC27A1 or CD36 or SLC27A3 or FABP2 or FABP1 or FABP7 or FABP5 or SLC27A4 or FABP6 or FABP4 or FABP12 or FABP9 Closed in the default model.

1510. MAR00395
   12,15,18,21-tetracosatetraenoic acid [cytosol] + ATP [cytosol] + H2O [cytosol] → 12,15,18,21-tetracosatetraenoic acid [extracellular] + ADP [cytosol] + H+ [cytosol] + Pi [cytosol]
   Genes: ABCA1

1511. MAR00384
   13,16,19-docosatrienoic acid [extracellular] → 13,16,19-docosatrienoic acid [cytosol]
   Genes: SLC27A6 or FABP3 or SLC27A1 or CD36 or SLC27A3 or FABP2 or FABP1 or FABP7 or FABP5 or SLC27A4 or FABP6 or FABP4 or FABP12 or FABP9 Closed in the default model.

1512. MAR00387
   13,16,19-docosatrienoic acid [cytosol] + ATP [cytosol] + H2O [cytosol] → 13,16,19-docosatrienoic acid [extracellular] + ADP [cytosol] + H+ [cytosol] + Pi [cytosol]
   Genes: ABCA1

Subsystem: Transport reactions